One subsystem of Path2Models BMID000000141180, a genome-scale metabolic model of Spirochaeta coccoides (strain ATCC BAA-1237 / DSM 17374 / SPN1): 4 reactions and 6 genes.
The model assigns no subsystems; reactions are grouped by the KEGG pathway of their KEGG reaction, so a group may be only a fragment of its pathway. Arrows are two-way because the pipeline did not curate directions.

reaction | equation | compartment | EC | gene rule | PMID
ATP:D-glucose 6-phosphotransferase | H(+) + beta-D-glucose 6-phosphate(2-) + ADP ⇌ ATP + D-glucopyranose | intracellular | 2.7.1.1, 2.7.1.2 | Spico_0094 or Spico_1622 or Spico_1061 | -
dTDPglucose 4,6-hydro-lyase | H2O + dTDP-4-dehydro-6-deoxy-alpha-D-glucose ⇌ dTDP-alpha-D-glucose | intracellular | 4.2.1.46 | Spico_1254 | -
alpha-D-Glucose 1-phosphate 1,6-phosphomutase | beta-D-glucose 6-phosphate(2-) ⇌ alpha-D-glucose 1-phosphate(2-) | intracellular | 5.4.2.2, 5.4.2.5 | Spico_1017 | -
myo-Inositol:NAD+ 2-oxidoreductase | H(+) + NADH(2-) + 2,4,6/3,5-pentahydroxycyclohexanone ⇌ myo-inositol + NAD(+) | intracellular | 1.1.1.18 | Spico_0082 | -

Subsystem: Streptomycin biosynthesis